KBase model GCF_000183345.1: genome-scale metabolic model of Escherichia coli O83:H1 str. NRG 857C

The model has 1541 reactions, 1262 metabolites and 1148 genes. Metabolites by compartment: cytosol 1097, extracellular space 165.
The model file names no subsystems; reactions are grouped by the subsystem or pathway that their identifiers have in BiGG, VMH, KEGG or MetaCyc, so a group may be only a fragment of its pathway.

Subsystems (reactions, genes):
- Reactions with no subsystem: 219, 189
- Exchange and demand reactions: 168, 0
- Glycerophospholipid metabolism: 113, 24
- Transport: 91, 96
- Transport, Inner Membrane: 76, 139
- Purine metabolism: 72, 59
- Pyrimidine metabolism: 61, 43
- Fatty acid biosynthesis: 29, 12
- Arginine and proline metabolism: 28, 28
- Glycine, serine and threonine metabolism: 24, 30
- Porphyrin and chlorophyll metabolism: 24, 19
- Glycolysis / Gluconeogenesis: 22, 39
- Oxidative Phosphorylation: 22, 68
- Phenylalanine, tyrosine and tryptophan biosynthesis: 19, 20
- Alanine, aspartate and glutamate metabolism: 18, 23
- Ubiquinone and other terpenoid-quinone biosynthesis: 18, 18
- Pentose and glucuronate interconversions: 18, 18
- Lipopolysaccharide biosynthesis: 18, 15
- Fatty acid elongation: 17, 6
- Pentose phosphate pathway: 17, 24
- Cysteine and methionine metabolism: 16, 14
- Folate biosynthesis: 15, 11
- Nicotinate and nicotinamide metabolism: 15, 18
- Pyruvate metabolism: 14, 22
- Fructose and mannose metabolism: 14, 15
- Glyoxylate and dicarboxylate metabolism: 14, 29
- Amino sugar and nucleotide sugar metabolism: 14, 12
- Propanoate metabolism: 14, 21
- Terpenoid backbone biosynthesis: 13, 9
- Inorganic Ion Transport and Metabolism: 13, 19
- Galactose metabolism: 13, 13
- Starch and sucrose metabolism: 12, 10
- Vitamin B6 metabolism: 12, 12
- Pantothenate and CoA biosynthesis: 12, 10
- Citrate cycle (TCA cycle): 11, 18
- Alternate Carbon Metabolism: 11, 11
- Lipopolysaccharide Biosynthesis / Recycling: 10, 5
- Histidine metabolism: 10, 8
- Riboflavin metabolism: 9, 6
- Valine, leucine and isoleucine biosynthesis: 9, 7
- Lysine biosynthesis: 9, 6
- Glutathione metabolism: 8, 14
- Valine, leucine and isoleucine degradation: 8, 7
- Peptidoglycan biosynthesis: 7, 4
- Thiamine metabolism: 7, 6
- One carbon pool by folate: 7, 6
- Transport, extracellular: 7, 6
- Cofactor and Prosthetic Group Biosynthesis: 6, 7
- Nitrogen metabolism: 6, 5
- Ascorbate and aldarate metabolism: 6, 4
- Streptomycin biosynthesis: 6, 5
- Phenylalanine metabolism: 5, 8
- Sulfur metabolism: 5, 5
- Lysine degradation: 4, 4
- Methane metabolism: 4, 7
- Fatty Acid Degradation: 4, 6
- Biotin metabolism: 4, 5
- Glycerolipid metabolism: 3, 11
- Taurine and hypotaurine metabolism: 3, 4
- Transport, Vacuolar: 3, 2
- Transport, Outer Membrane Porin: 3, 6
- beta-Alanine metabolism: 3, 4
- L-idonate degradation: 3, 2
- superpathway of chorismate metabolism: 3, 2
- Citric Acid Cycle: 3, 10
- D-Glutamine and D-glutamate metabolism: 3, 3
- Biosynthesis of siderophore group nonribosomal peptides: 2, 3
- Cysteine Metabolism: 2, 3
- glycerol-3-phosphate to cytochrome bo oxidase electron transfer: 2, 3
- Lipid A-core biosynthesis (E. coli K-12): 2, 2
- Inositol phosphate metabolism: 2, 1
- Carbon fixation in photosynthetic organisms: 2, 5
- Aminobenzoate degradation: 2, 2
- Transport, periplasmatic: 2, 4
- Butanoate metabolism: 2, 4
- Tryptophan metabolism: 2, 2
- adenosylcobalamin biosynthesis II (aerobic): 2, 1
- D-Alanine metabolism: 2, 2
- aerobic respiration I (cytochrome c): 2, 10
- L-carnitine degradation I: 2, 2
- long-chain fatty acid activation: 2, 1
- Valine, leucine, and isoleucine metabolism: 2, 2
- S-adenosyl-L-methionine cycle I: 1, 1
- superpathway of (Kdo)2-lipid A biosynthesis: 1, 3
- (aminomethyl)phosphonate degradation: 1, 1
- spermine and spermidine degradation I: 1, 1
- Purine and Pyrimidine Biosynthesis: 1, 1
- Naphthalene degradation: 1, 3
- poly(ribitol phosphate) wall teichoic acid biosynthesis I (B. subtilis): 1, 1
- Cyanoamino acid metabolism: 1, 1
- glycerol degradation I: 1, 1
- Butirosin and neomycin biosynthesis: 1, 1
- Teichoic acid biosynthesis: 1, 1
- superpathway of phospholipid biosynthesis I (bacteria): 1, 3
- Peptidoglycan Metabolism: 1, 1
- Lipoic acid metabolism: 1, 2
- superoxide radicals degradation: 1, 3
- choline-O-sulfate degradation: 1, 1
- TCA cycle VII (acetate-producers): 1, 1
- glucose and glucose-1-phosphate degradation: 1, 1
- Polyketide sugar unit biosynthesis: 1, 1
- Oxidoreduction of electron transfer metabolites: 1, 13
- rubber biosynthesis: 1, 1
- Alanine and Aspartate Metabolism: 1, 1
- glycerol degradation V: 1, 6
- heterolactic fermentation: 1, 1
- ATP biosynthesis: 1, 6
- Carbohydrates and related molecules: 1, 3
- superpathway of methylglyoxal degradation: 1, 2
- ophiobolin F biosynthesis: 1, 1
- Synthesis and degradation of ketone bodies: 1, 1
- enterobacterial common antigen biosynthesis: 1, 1
- Quinone Biosynthesis: 1, 1
- Selenocompound metabolism: 1, 1
- 1,2-propanediol biosynthesis from lactate (engineered): 1, 1
- pyruvate to cytochrome bo oxidase electron transfer: 1, 1
- Methionine and cysteine metabolism: 1, 1
- Carbon fixation pathways in prokaryotes: 1, 9
- superpathway of cytosolic glycolysis (plants), pyruvate dehydrogenase and TCA cycle: 1, 5
- Channel-type facilitator: 1, 2
- Styrene degradation: 1, 1
- trehalose biosynthesis I: 1, 1
- Nucleotide Metabolism: 1, 1
- superpathway of histidine, purine, and pyrimidine biosynthesis: 1, 1
- Respiration: 1, 1
- sedoheptulose bisphosphate bypass: 1, 1
- Alternate Carbon: 1, 1
- superpathway of purine nucleotides de novo biosynthesis II: 1, 1
- pentose phosphate pathway (oxidative branch) I: 1, 1
- beta-alanine biosynthesis II: 1, 1
- Fatty acid activation: 1, 1
- Xylene degradation: 1, 1
- L-lysine biosynthesis I: 1, 0
- L-leucine degradation I: 1, 0
- Lipids: 1, 0
- Fatty acid synthesis: 1, 0

Biomass reaction GramNegativeBiomass auto biomass: 35.5403 H2O + 40.1102 ATP + 0.00309647 NAD + 0.00309647 NADP + 0.00309647 CoA + 0.00309647 FAD + 0.00309647 Pyridoxal phosphate + 0.00309647 S-Adenosyl-L-methionine + 0.219088 L-Glutamate + 0.00309647 Heme + 0.00309647 Mn2+ + 0.50987 Glycine + 0.00309647 Zn2+ + 0.427934 L-Alanine + 0.135407 GTP + 0.285438 L-Lysine + 0.200831 L-Aspartate + 0.00309647 GSH + 0.00309647 Sulfate + 0.246697 L-Arginine + 0.0841036 CTP + 0.219088 L-Glutamine + 0.179456 L-Serine + 0.00309647 TPP + 0.00309647 Cu2+ + 0.127801 L-Methionine + 0.0908319 UTP + 0.00309647 Ca2+ + 0.0472019 L-Tryptophan + 0.154519 L-Phenylalanine + 0.120677 L-Tyrosine + 0.0761465 L-Cysteine + 0.00309647 Tetrahydrofolate + 0.00309647 Cl- + 0.375389 L-Leucine + 0.0157963 dATP + 0.00309647 Putrescine + 0.0792636 L-Histidine + 0.184355 L-Proline + 0.200831 L-Asparagine + 0.00309647 Co2+ + 0.352233 L-Valine + 0.211073 L-Threonine + 0.00309647 Calomide + 0.00309647 10-Formyltetrahydrofolate + 0.00309647 K+ + 0.00309647 Riboflavin + 0.0162448 dGTP + 0.00309647 Mg + 0.00309647 Spermidine + 0.241799 L-Isoleucine + 0.00309647 5-Methyltetrahydrofolate + 0.0162448 dCTP + 0.0157963 TTP + 0.00309647 Siroheme + 0.0250106 Bactoprenyl diphosphate + 0.00309647 Fe2+ + 0.00309647 fe3 + 0.00309647 ACP + 0.00309647 2-Demethylmenaquinone 8 + 0.0250106 core oligosaccharide lipid A + 0.00309647 Menaquinone 8 + 0.010648 phosphatidylethanolamine dioctadecanoyl + 0.010648 Phosphatidylglycerol dioctadecanoyl + 0.00309647 Ubiquinone-8 + 0.0250106 Peptidoglycan polymer (n subunits) + 0.010648 Diisoheptadecanoylphosphatidylethanolamine + 0.010648 Dianteisoheptadecanoylphosphatidylethanolamine + 0.010648 Diisoheptadecanoylphosphatidylglycerol + 0.010648 Dianteisoheptadecanoylphosphatidylglycerol + 0.010648 Stearoylcardiolipin (B. subtilis) + 0.010648 Isoheptadecanoylcardiolipin (B. subtilis) + 0.010648 Anteisoheptadecanoylcardiolipin (B. subtilis) + Protein biosynthesis + DNA replication + RNA transcription => 40 ADP + 39.9969 Phosphate + 0.4846 PPi + 40 H+ + 0.00309647 Dimethylbenzimidazole + 0.00309647 Cobinamide + Biomass + 0.00309647 apo-ACP + 0.0250106 Peptidoglycan polymer (n-1 subunits)